One subsystem of AGORA2 Salmonella enterica subsp enterica serovar Typhimurium str UK 1, a genome-scale metabolic model of Salmonella enterica subsp enterica serovar Typhimurium str UK 1, version 2.01: 4 reactions and 4 genes.

1. NADH:hydroxylamine oxidoreductase
   H2O + NAD+ + Ammonium <=> 2 H+ + Hydroxylamine + NADH  (cytosol)
   Genes: STMUK_RS04555 or WP_000458775.1

2. nitric oxide dioxygenase, EC 1.14.12.17
   NADH + 2 Nitric oxide + 2 O2 => H+ + NAD+ + 2 Nitrate  (cytosol)
   Genes: 990282.4.2703_88.peg

3. nitric oxide dioxygenase, EC 1.14.12.17
   NADPH + 2 Nitric oxide + 2 O2 => H+ + NADP+ + 2 Nitrate  (cytosol)
   Genes: 990282.4.2703_88.peg

4. Ureidoglycolate hydrolase, EC 3.5.3.19
   H2O + 2 H+ + (-)-Ureidoglycolate => CO2 + glyoxylate + 2 Ammonium  (cytosol)
   Genes: STMUK_RS02625

Genes: STMUK_RS04555, WP_000458775.1, 990282.4.2703_88.peg, STMUK_RS02625

Subsystem: Nitrogen metabolism